82541.19 (emmamglass/ProbioticsAndWomensHealth): Pyruvate metabolism
Organism: Cupriavidus gilardii
17 reactions and 41 genes.
The model file names no subsystems; reactions are grouped by the subsystem or pathway that their identifiers have in BiGG, VMH, KEGG or MetaCyc, so a group may be only a fragment of its pathway.
The model names genes by KEGG entries, such as cnc:CNE_1c32620. These are probably homologs, not this organism's own genes.

1. Acylphosphatase, EC 3.6.1.7
   Acetylphosphate + H2O → Acetate + Phosphate + H+  (cytosol)
   Genes: cnc:CNE_1c32620

2. Acetyl-CoA:propanoate CoA-transferase, EC 2.8.3.1
   Propionate + Acetyl-CoA ⇌ Propionyl-CoA + Acetate  (cytosol)
   Genes: cgd:CR3_1948

3. ATP:acetate adenylyltransferase, EC 6.2.1.1
   ATP + Acetate → Acetyl adenylate + PPi  (cytosol)
   Genes: cgd:CR3_1824 or azl:AZL_a02490 or tth:TT_C0885 or cpau:EHF44_17080

4. Acetyl Adenylate:Coa Acetyltransferase, EC 6.2.1.1
   CoA + Acetyl adenylate ⇌ AMP + Acetyl-CoA + H+  (cytosol)
   Genes: cgd:CR3_1824 or azl:AZL_a02490 or tth:TT_C0885 or cpau:EHF44_17080

5. Malate Synthase, EC 2.3.3.9, 4.1.3.2
   Glyoxalate + H2O + Acetyl-CoA → CoA + H+ + L-Malate  (cytosol)
   Genes: cgd:CR3_1126

6. (S)-Malate:(acceptor) oxidoreductase, EC 1.1.5.4
   FAD + L-Malate ⇌ Oxaloacetate + FADH2  (cytosol)
   Genes: acad:UA74_05540 or acti:UA75_05545

7. Phosphoenolpyruvate Carboxylase, EC 4.1.1.31
   H2O + CO2 + Phosphoenolpyruvate ⇌ Phosphate + Oxaloacetate + H+  (cytosol)
   Genes: cbw:RR42_m3240

8. 'malic' enzyme, EC 1.1.1.38, 1.1.1.39
   NAD + L-Malate ⇌ NADH + CO2 + Pyruvate  (cytosol)
   Genes: cyi:CBM981_0512

9. NTP:pyruvate O2-phosphotransferase, EC 2.7.1.40
   NTP + Pyruvate ⇌ NDP + Phosphoenolpyruvate + H+  (cytosol)
   Genes: cgd:CR3_2109 or cbw:RR42_m4039

10. Malate Dehydrogenase (Oxaloacetate Decarboxylating) (Nadp+), EC 1.1.1.40
   NADP + L-Malate ⇌ NADPH + CO2 + Pyruvate  (cytosol)
   Genes: cuh:BJN34_05275 or cgd:CR3_2338

11. (R)-Lactate:ferricytochrome-c 2-oxidoreductase, EC 1.1.2.4
   2 Cytochrome c3+ + D-Lactate ⇌ Pyruvate + 2 H+ + 2 Cytochrome c2+  (cytosol)
   Genes: cgd:CR3_2278 or rle:RL0959

12. ATP:pyruvate, water phosphotransferase, EC 2.7.9.2
   H2O + ATP + Pyruvate → Phosphate + AMP + Phosphoenolpyruvate + 3 H+  (cytosol)
   Genes: cgd:CR3_1174 or gvi:glr2690

13. (R)-S-Lactoylglutathione methylglyoxal-lyase (isomerizing), EC 4.4.1.5
   (R)-S-Lactoylglutathione ⇌ GSH + 2-Oxopropanal  (cytosol)
   Genes: maqu:Maq22A_c05260 or psee:FRP1_03925 or bacq:DOE78_01265 or pmw:B2K_22195 or bme:BMEI0164 or bme:BMEII0415 or sna:Snas_4569 or err:DVR09_14035 or hti:HTIA_2056 or cgd:CR3_2154 or scu:SCE1572_01350

14. Glyoxalase Ii, EC 3.1.2.6
   H2O + (R)-S-Lactoylglutathione ⇌ D-Lactate + GSH + H+  (cytosol)
   Genes: cpau:EHF44_11735 or gah:GAH_00954 or psee:FRP1_23030 or ccu:Ccur_04020 or cgd:CR3_2743 or blr:BRLA_c041140 or kfl:Kfla_0369

15. (R)-Lactate Hydro-Lyase, EC 4.2.1.130
   H2O + 2-Oxopropanal → H+ + D-Lactate  (cytosol)
   Genes: agr:AGROH133_14589 or amyc:CU254_23335

16. D-Lactaldehyde Dehydrogenase, EC 1.1.1.21, 1.1.1.78, 1.1.1.79
   D-Lactaldehyde + NAD ⇌ NADH + H+ + 2-Oxopropanal  (cytosol)
   Genes: cgd:CR3_0092

17. (S)-lactaldehyde:NAD+ oxidoreductase, EC 1.2.1.-, 1.2.1.21, 1.2.1.22
   H2O + NAD + L-Lactaldehyde ⇌ NADH + 2 H+ + L-Lactate  (cytosol)
   Genes: mmg:MTBMA_c13630

Genes: cnc:CNE_1c32620, maqu:Maq22A_c05260, psee:FRP1_03925, bacq:DOE78_01265, pmw:B2K_22195, bme:BMEI0164, bme:BMEII0415, sna:Snas_4569, err:DVR09_14035, hti:HTIA_2056, cgd:CR3_2154, scu:SCE1572_01350, cpau:EHF44_11735, gah:GAH_00954, psee:FRP1_23030, ccu:Ccur_04020, cgd:CR3_2743, blr:BRLA_c041140, kfl:Kfla_0369, cgd:CR3_1948, cgd:CR3_1824, azl:AZL_a02490, tth:TT_C0885, cpau:EHF44_17080, cgd:CR3_1126, acad:UA74_05540, acti:UA75_05545, cyi:CBM981_0512, cgd:CR3_2109, cbw:RR42_m4039, cuh:BJN34_05275, cgd:CR3_2338, mmg:MTBMA_c13630, cbw:RR42_m3240, cgd:CR3_2278, rle:RL0959, cgd:CR3_1174, gvi:glr2690, agr:AGROH133_14589, amyc:CU254_23335, cgd:CR3_0092